eh1_transposed_filled_constrained (YahyaFarooqi/AntiGEM): Fatty Acid Degradation
Organism: Bacillus subtilis subsp. subtilis str. 168
5 reactions and 9 genes.
The model file names no subsystems; reactions are grouped by the subsystem or pathway that their identifiers have in BiGG, VMH, KEGG or MetaCyc, so a group may be only a fragment of its pathway.

reaction | equation | compartment | EC | gene rule | PMID
ACOAD2: Acyl-CoA dehydrogenase (hexanoyl-CoA) | H+ + Trans-Hex-2-enoyl-CoA + NADH <=> Hexanoyl-CoA (n-C6:0CoA) + NAD+ | cytosol | 1.3.1.44 | acdA [BSU37170] or mmgC [BSU24150] | -
ACOAD1: Acyl-CoA dehydrogenase (butanoyl-CoA) | Crotonoyl-CoA + H+ + NADH <=> Butanoyl-CoA + NAD+ | cytosol | 1.3.1.44, 1.3.99.2, 1.3.1.9 | fadE [BSU32820] or mmgC [BSU24150] or acdA [BSU37170] or ldeJ [BSU18260] or ydbM [BSU04520] | -
ACOAD3: Acyl-CoA dehydrogenase (octanoyl-CoA) | NAD+ + Octanoyl-CoA (n-C8:0CoA) <=> H+ + NADH + Trans-Oct-2-enoyl-CoA | cytosol | 1.3.99.3 | mmgC [BSU24150] or acdA [BSU37170] | -
ACOAD6: Acyl-CoA dehydrogenase (tetradecanoyl-CoA) | NAD+ + Tetradecanoyl-CoA (n-C14:0CoA) <=> H+ + NADH + Trans-Tetradec-2-enoyl-CoA | cytosol | 1.3.99.3 | acdA [BSU37170] or mmgC [BSU24150] | -
FACOAL180_2: Fatty acid  CoA ligase  octadecanoate | ATP + CoA + Octadecanoate (n-C18:0) <=> AMP + Diphosphate + Stearyl CoA n C180CoA | cytosol | 6.2.1.3 | lcfB [BSU10270] or yhfT [BSU10360] or ldeI [BSU18250] or lcfA [BSU28560] | -